Heme synthesis in Streptococcus agalactiae BSU451
Subsystem of AGORA2 Streptococcus agalactiae BSU451, a genome-scale metabolic model of Streptococcus agalactiae BSU451, version 2.01. It holds 7 reactions and 1 gene.

- Fe2+ + Protoporphyrin => 2 H+ + Protoheme in the cytosol. Ferrochelatase, Cytosol, no gene assigned.
- L-Glutamate 1-semialdehyde <=> 5-Amino-4-oxopentanoate in the cytosol. glutamate-1-semialdehyde aminotransferase (EC 5.4.3.8), no gene assigned.
- 2 5-Amino-4-oxopentanoate => 2 H2O + H+ + Porphobilinogen in the cytosol. Porphobilinogen Synthase (EC 4.2.1.24), no gene assigned.
- H2O + 4 Porphobilinogen => Hydroxymethylbilane + 4 Ammonium in the cytosol. Hydroxymethylbilane Synthase (EC 2.5.1.61, 4.3.1.8), no gene assigned.
- Hydroxymethylbilane => H2O + Uroporphyrinogen III in the cytosol. Uroporphyrinogen-Iii Synthase (EC 4.2.1.75), no gene assigned.
- 4 H+ + Uroporphyrinogen III => 4 CO2 + Coproporphyrinogen III in the cytosol. Uroporphyrinogen Decarboxylase (Uroporphyrinogen Iii) (EC 4.1.1.37), no gene assigned.
- Coproporphyrinogen III + 2 H+ + O2 => 2 CO2 + 2 H2O + Protoporphyrinogen IX in the cytosol. Coproporphyrinogen Oxidase (O2 Required) (EC 1.3.3.3), encoded by SAG0101_RS115045.